One subsystem of AGORA2 Streptococcus pneumoniae ST556, a genome-scale metabolic model of Streptococcus pneumoniae ST556, version 2.01: 20 reactions and 21 genes.

reaction | equation | compartment | EC | gene rule | PMID
Methyltransferase | 5 Methyltetrahydropteroyltri L glutamate + S-Adenosyl-L-homocysteine + H+ <-> S-Adenosyl-L-methionine + Tetrahydropteroyltri L glutamate | cytosol | 2.1.1.- | MYY_RS03290 | -
S-adenosylhomocysteine nucleosidase reversible | S-Adenosyl-L-homocysteine + H2O <-> Adenine + S-Ribosyl-L-homocysteine | cytosol | 3.2.2.9 | MYY_RS06220 and MYY_RS06220 | -
S-ribosylhomocysteine cleavage enzyme | S-Ribosyl-L-homocysteine -> 4,5-dihydroxy-2,3-pentanedione + L-homocysteine | cytosol | 4.4.1.21 | MYY_RS02170 | -
O-Acetyl-L-homoserine acetate-lyase | O-Acetyl-L-homoserine + Reduced thioredoxin + thiosulfate(2-) <-> Acetate + H+ + L-homocysteine + Sulfite + Oxidized thioredoxin | cytosol | 2.5.1.49 | MYY_RS11970 | -
cysteine synthase (Thiosulfate) | O-Acetyl-L-serine + Reduced thioredoxin + thiosulfate(2-) <-> Acetate + L-cysteine + H+ + Sulfite + Oxidized thioredoxin | cytosol | 2.5.1.47 | MYY_RS11235 | -
Cysteine Desulfhydrase | L-cysteine + H2O -> Hydrogen sulfide + Ammonium + Pyruvate | cytosol | 4.4.1.1 | MYY_RS03690 | -
O-acetylhomoserine (thiol)-lyase | O-Acetyl-L-homoserine + Hydrogen sulfide -> Acetate + H+ + L-homocysteine | cytosol | 2.5.1.49 | 1130804.3.1046.peg or 1130804.3.1047.peg | -
Cystathionine Beta-Synthase | L-homocysteine + L-serine -> L-cystathionine + H2O | cytosol | 4.2.1.22 | 1130804.3.2174_5.peg | -
cystathionine b-lyase | L-cystathionine + H2O -> L-homocysteine + Ammonium + Pyruvate | cytosol | 4.4.1.8 | 1130804.3.737_18.peg | -
5 methyltetrahydropteroyltriglutamate homocysteine S methyltransferase | 5 Methyltetrahydropteroyltri L glutamate + L-homocysteine -> L-methionine + Tetrahydropteroyltri L glutamate | cytosol | 2.1.1.14 | 1130804.3.654_18.peg | -
Methionine Adenosyltransferase | ATP + H2O + L-methionine -> S-Adenosyl-L-methionine + phosphate + Diphosphate | cytosol | 2.5.1.6 | MYY_RS04075 | -
L-methionine-S-oxide reductase, reversible | L-Methionine Sulfoxide + Reduced thioredoxin <-> H2O + L-methionine + Oxidized thioredoxin | cytosol | 1.8.4.13, 1.8.4.14 | MYY_RS03625 or MYY_RS04755 | -
O-succinylhomoserine lyase reversible | L-cysteine + O-Succinyl-L-homoserine <-> L-cystathionine + H+ + Succinate | cytosol | 4.2.99.9 | MYY_RS07475 | -
cysteine synthase | O-Acetyl-L-serine + Hydrogen sulfide -> Acetate + L-cysteine + H+ | cytosol | 2.5.1.47 | 1130804.3.2174_5.peg | -
O-Acetyl-L-homoserine succinate-lyase (adding cysteine) | O-Acetyl-L-homoserine + L-cysteine -> Acetate + L-cystathionine + H+ | cytosol | 2.5.1.48 | 1130804.3.1482.peg | -
O-succinylhomoserine lyase (H2S), irreversible | Hydrogen sulfide + O-Succinyl-L-homoserine -> H+ + L-homocysteine + Succinate | cytosol | 4.2.99.9 | MYY_RS11970 | -
homoserine O-succinyltransferase | L-homoserine + Succinyl-CoA -> CoA + O-Succinyl-L-homoserine | cytosol | 2.3.1.46 | 1130804.3.1536.peg | -
O-succinylhomoserine lyase (elimination) | H2O + O-Succinyl-L-homoserine -> 2-Oxobutanoate + H+ + Ammonium + Succinate | cytosol | - | MYY_RS07475 | -
Serine acetyltransferase (EC 2.3.1.30) | Acetyl-CoA + L-serine -> O-Acetyl-L-serine + CoA | cytosol | 2.3.1.30 | 1130804.3.2056_3.peg or 1130804.3.657_1.peg | -
L-Serine Ammonia-Lyase Ec:4.3.1.17 | L-serine -> Ammonium + Pyruvate | cytosol | 4.3.1.17 | MYY_RS00920 and MYY_RS00915 | -

Genes: MYY_RS03290, MYY_RS06220, 1130804.3.1046.peg, 1130804.3.1047.peg, MYY_RS11970, MYY_RS03690, 1130804.3.2174_5.peg, MYY_RS11235, 1130804.3.737_18.peg, 1130804.3.1536.peg, MYY_RS04075, 1130804.3.1482.peg, MYY_RS03625, MYY_RS04755, 1130804.3.654_18.peg, MYY_RS02170, 1130804.3.2056_3.peg, 1130804.3.657_1.peg, MYY_RS07475, MYY_RS00920, MYY_RS00915

Subsystem: Methionine and cysteine metabolism